Folate biosynthesis in Porphyromonas gingivalis ATCC 33277
Subsystem of 431947.7 (emmamglass/PATHGENN), a genome-scale metabolic model of Porphyromonas gingivalis ATCC 33277. It holds 15 reactions and 14 genes.
The model file names no subsystems; reactions are grouped by the subsystem or pathway that their identifiers have in BiGG, VMH, KEGG or MetaCyc, so a group may be only a fragment of its pathway.
Identifiers like pgn:PGN_1098 are KEGG genes, often of other species, which seem to stand in for this genome's matching genes.

1. 7-carboxy-7-carbaguanine:ammonia ligase (ADP-forming), EC 6.3.4.20
   2-amino-4-oxo-4,7-dihydro-3H-pyrrolo[2,3-d]pyrimidine-5-carboxylate + ATP + NH3 → 7-Cyano-7-deazaguanine + H2O + ADP + Phosphate + H+  (cytosol)
   Genes: pgn:PGN_1098

2. Gtp 8,9-Hydrolase, EC 3.5.4.16
   H2O + GTP → Formamidopyrimidine nucleoside triphosphate + H+  (cytosol)
   Genes: pgi:PG_0625 or wsu:WS2117 or fnf:BSQ88_09570

3. Formamidopyrimidine Nucleoside Triphosphate Amidohydrolase, EC 3.5.4.16
   H2O + Formamidopyrimidine nucleoside triphosphate ⇌ 2,5-Diaminopyrimidine nucleoside triphosphate + Formate + H+  (cytosol)
   Genes: pgi:PG_0625 or wsu:WS2117 or fnf:BSQ88_09570

4. 2,5-Diaminopyrimidine Nucleoside Triphosphate Mutase, EC 3.5.4.16
   2,5-Diaminopyrimidine nucleoside triphosphate ⇌ 2,5-Diamino-6-(5'-triphosphoryl-3',4'-trihydroxy-2'-oxopentyl)- amino-4-oxopyrimidine  (cytosol)
   Genes: pgi:PG_0625 or wsu:WS2117 or fnf:BSQ88_09570

5. 2-Amino-4-Hydroxy-6-(Erythro-1,2,3-Trihydroxypropyl) Dihydropteridine Triphosphate Hydrolase, EC 3.5.4.16
   2,5-Diamino-6-(5'-triphosphoryl-3',4'-trihydroxy-2'-oxopentyl)- amino-4-oxopyrimidine → 7,8-Dihydroneopterin 3'-triphosphate + H2O  (cytosol)
   Genes: pgi:PG_0625 or wsu:WS2117 or fnf:BSQ88_09570

6. 2-Amino-4-Hydroxy-6-(Erythro-1,2,3-Trihydroxypropyl) Dihydropteridine Triphosphate Lyase, EC 4.2.3.12
   7,8-Dihydroneopterin 3'-triphosphate ⇌ 6-Pyruvoyltetrahydropterin + Triphosphate  (cytosol)
   Genes: pgi:PG_1056

7. 7,8-Dihydroneopterin 3'-Triphosphate Acetaldehyde-Lyase (6-Carboxy-5,6,7,8-Tetrahydropterin And Triphosphate-Forming), EC 4.1.2.50
   H2O + 7,8-Dihydroneopterin 3'-triphosphate ⇌ 2-amino-4-oxo-3,4,5,6,7,8-hexahydropteridine-6-carboxylate + H+ + Acetaldehyde + Triphosphate  (cytosol)
   Genes: pgi:PG_1056

8. 2-Amino-4-Hydroxy-6-(Erythro-1,2,3-Trihydroxypropyl) Dihydropteridine Triphosphate Phosphohydrolase (Alkaline Optimum), EC 3.1.3.1
   3 H2O + 7,8-Dihydroneopterin 3'-triphosphate → 3 Phosphate + 2 H+ + Dihydroneopterin  (cytosol)
   Genes: pgn:PGN_1049 or llm:llmg_1854

9. Dihydroneopterin Aldolase, EC 4.1.2.25
   Dihydroneopterin ⇌ Glycolaldehyde + 6-hydroxymethyl dihydropterin  (cytosol)
   Genes: pgi:PG_2091

10. 2-amino-4-hydroxy-6-hydroxymethyldihydropteridine diphosphokinase, EC 2.7.6.3
   6-hydroxymethyl dihydropterin + ATP ⇌ 2-Amino-4-hydroxy-6-hydroxymethyl-7-8-dihydropteridinediphosphate + AMP + 2 H+  (cytosol)
   Genes: pah:Poras_0931 or pgt:PGTDC60_0757

11. (2-amino-4-hydroxy-7,8-dihydropteridin-6-yl)methyl-diphosphate:4-aminobenzoate 2-amino-4-hydroxydihydropteridine-6-methenyltransferase, EC 2.5.1.15
   ABEE + 2-Amino-4-hydroxy-6-hydroxymethyl-7-8-dihydropteridinediphosphate → Dihydropteroate + PPi  (cytosol)
   Genes: pgi:PG_1589

12. 2-Amino-4-hydroxy-6-hydroxymethyl-7,8-dihydropteridine:4-, EC 2.5.1.15
   ABEE + 6-hydroxymethyl dihydropterin ⇌ H2O + Dihydropteroate  (cytosol)
   Genes: pgi:PG_1589

13. 7,8-dihydrofolate synthetase, EC 6.3.2.12, 6.3.2.17
   ATP + L-Glutamate + Dihydropteroate → ADP + Phosphate + H+ + Dihydrofolate  (cytosol)
   Genes: pgn:PGN_1505

14. Aminodeoxychorismate Synthase, EC 2.6.1.85
   L-Glutamine + Chorismate ⇌ L-Glutamate + ADC  (cytosol)
   Genes: pgn:PGN_1332

15. Aminodeoxychorismate Lyase, EC 4.1.3.38
   ADC → ABEE + Pyruvate + H+  (cytosol)
   Genes: pgn:PGN_1333

Genes: pah:Poras_0931, pgt:PGTDC60_0757, pgn:PGN_1098, pgn:PGN_1333, pgi:PG_0625, wsu:WS2117, fnf:BSQ88_09570, pgi:PG_1589, pgi:PG_2091, pgn:PGN_1505, pgi:PG_1056, pgn:PGN_1049, llm:llmg_1854, pgn:PGN_1332